946 (emmaatlls/git_repository): genome-scale metabolic model of an organism or community that the file does not name
File 946.xml in the GitHub repository emmaatlls/git_repository.

The model has 262 reactions, 264 metabolites and 1 genes. Metabolites by compartment: cytosol 178, extracellular space 67, periplasm 19.
The model file names no subsystems; reactions are grouped by the subsystem or pathway that their identifiers have in BiGG, VMH, KEGG or MetaCyc, so a group may be only a fragment of its pathway.

Subsystems (reactions, genes):
- Reactions with no subsystem: 69, 0
- Transport: 31, 0
- Transport, extracellular: 17, 0
- Transport, Inner Membrane: 11, 0
- Cofactor and Prosthetic Group Biosynthesis: 11, 0
- Lipopolysaccharide Biosynthesis / Recycling: 10, 0
- Transport, Outer Membrane Porin: 9, 0
- Nucleotide Salvage Pathway: 8, 0
- Cell Envelope Biosynthesis: 7, 0
- Glycerophospholipid metabolism: 6, 0
- Oxidative Phosphorylation: 5, 1
- Inorganic Ion Transport and Metabolism: 5, 0
- Sterol Biosynthesis: 4, 0
- Murein Recycling: 3, 0
- Murein Biosynthesis: 3, 0
- Amino Acid Metabolism: 3, 0
- Transport, Outer Membrane: 3, 0
- Pentose phosphate pathway: 3, 0
- Folate Metabolism: 3, 0
- Methionine Metabolism: 3, 0
- PHAs Metabolism: 2, 0
- Alternate Carbon Metabolism: 2, 0
- Glycine and Serine Metabolism: 2, 0
- Purine metabolism: 2, 0
- Aromatic Compound degradation: 2, 0
- Pyrimidine metabolism: 2, 0
- Energy Production and Conversion: 2, 0
- Citric Acid Cycle: 2, 0
- Anaplerotic Reactions: 2, 0
- ATP-driven transport: 2, 0
- Inorganic polyphosphates metabolism: 2, 0
- Membrane Lipid Metabolism: 1, 0
- Ubiquinone Biosynthesis: 1, 0
- Membrane bioenergetics: 1, 0
- Fatty acid biosynthesis: 1, 0
- Formaldehyde Metabolism: 1, 0
- Oxidoreduction of electron transfer metabolites: 1, 0
- Iron uptake and metabolism: 1, 0
- Hydrogen production: 1, 0
- Cholesterol metabolism: 1, 0
- Energy Metabolism: 1, 0
- Vitamins and Cofactor Biosynthesis: 1, 0
- Lipid Metabolism: 1, 0
- Cofactor and Prosthetic Group Metabolism: 1, 0
- Other: 1, 0
- Fatty Acid Metabolism: 1, 0
- Glycolysis / Gluconeogenesis: 1, 0
- Transport, ABC system: 1, 0
- Pyruvate metabolism: 1, 0
- Folate biosynthesis: 1, 0
- Threonine and Lysine Metabolism: 1, 0
- Thiamine metabolism: 1, 0
- Aminosugar metabolism: 1, 0
- Amino sugar and nucleotide sugar metabolism: 1, 0
- Lipopolysaccharide biosynthesis: 1, 0
- Channel-type facilitator: 1, 0
- Biomass and maintenance functions: 1, 0

Biomass reaction Biomass reaction: 0.000223 10-Formyltetrahydrofolate [cytosol] + 0.513689 L-Alanine [cytosol] + 0.000223 S-Adenosyl-L-methionine [cytosol] + 0.295792 L-Arginine [cytosol] + 0.241055 L-Asparagine [cytosol] + 0.241055 L-Aspartate [cytosol] + 54.1248 ATP [cytosol] + 0.005205 Calcium [cytosol] + 0.005205 Chloride [cytosol] + 0.000576 Coenzyme A [cytosol] + 0.0001 Co2+ [cytosol] + 0.133508 CTP [cytosol] + 0.000709 Copper [cytosol] + 0.09158 L-Cysteine [cytosol] + 0.026166 DATP [cytosol] + 0.027017 DCTP [cytosol] + 0.027017 DGTP [cytosol] + 0.026166 DTTP [cytosol] + 0.000223 Flavin adenine dinucleotide oxidized [cytosol] + 0.006715 Fe2+ [cytosol] + 0.007808 Iron (Fe3+) [cytosol] + 0.26316 L-Glutamine [cytosol] + 0.26316 L-Glutamate [cytosol] + 0.612638 Glycine [cytosol] + 0.215096 GTP [cytosol] + 48.6015 H2O [cytosol] + 0.094738 L-Histidine [cytosol] + 0.290529 L-Isoleucine [cytosol] + 0.195193 Potassium [cytosol] + 0.019456 KDO(2)-lipid IV(A) [periplasm] + 0.450531 L-Leucine [cytosol] + 0.343161 L-Lysine [cytosol] + 0.153686 L-Methionine [cytosol] + 0.008675 Magnesium [cytosol] + 0.000223 5,10-Methylenetetrahydrofolate [cytosol] + 0.000691 Manganese [cytosol] + 0.0001 Menaquinol 8 [cytosol] + 0.013894 Two disacharide linked murein units, pentapeptide crosslinked tetrapeptide (A2pm->D-ala) (middle of chain) [periplasm] + 0.001831 Nicotinamide adenine dinucleotide [cytosol] + 0.000447 Nicotinamide adenine dinucleotide phosphate [cytosol] + 0.017868 Phosphatidylethanolamine (dihexadecanoyl, n-C16:0) [cytosol] + 0.045946 Phosphatidylethanolamine (dihexadecanoyl, n-C16:0) [periplasm] + 0.054154 Phosphatidylethanolamine (dihexadec-9enoyl, n-C16:1) [cytosol] + 0.02106 Phosphatidylethanolamine (dihexadec-9enoyl, n-C16:1) [periplasm] + 0.185265 L-Phenylalanine [cytosol] + 0.000223 Protoheme [cytosol] + 0.221055 L-Proline [cytosol] + 0.000223 Pyridoxal 5'-phosphate [cytosol] + 0.000223 Riboflavin C17H20N4O6 [cytosol] + 0.215792 L-Serine [cytosol] + 0.000223 Siroheme [cytosol] + 0.004338 Sulfate [cytosol] + 0.000223 5,6,7,8-Tetrahydrofolate [cytosol] + 0.000223 Thiamine diphosphate [cytosol] + 0.253687 L-Threonine [cytosol] + 0.056843 L-Tryptophan [cytosol] + 0.137896 L-Tyrosine [cytosol] + 0.144104 UTP [cytosol] + 0.423162 L-Valine [cytosol] + 0.000341 Zinc [cytosol] => 53.95 ADP [cytosol] + 53.95 H+ [cytosol] + 53.9457 Phosphate [cytosol] + 0.773903 Diphosphate [cytosol]